One subsystem of Limosilactobacillus_mucosae_MAG_02__testmultiplegenomes.RAST.fbamodel (TheMEMOLab/SalmonMicrobialGenomeAtlas_SMGA), a genome-scale metabolic model of Limosilactobacillus mucosae: 12 reactions and 8 genes.
The model file names no subsystems; reactions are grouped by the subsystem or pathway that their identifiers have in BiGG, VMH, KEGG or MetaCyc, so a group may be only a fragment of its pathway.

1. rxn03012, EC 3.5.99.-
   L-2-Amino-6-oxopimelate -> H2O + H+ + tetrahydrodipicolinate  (cytosol_0)
   Genes: unknown gene

2. Acetyl-CoA:L-2,3,4,5-tetrahydrodipicolinate N2-acetyltransferase, EC 2.3.1.89
   H2O + Acetyl-CoA + tetrahydrodipicolinate -> CoA + L-2-Acetamido-6-oxopimelate  (cytosol_0)
   Genes: Limosilactobacillus_mucosae_MAG_02__testmultiplegenomes.RAST.CDS.1686

3. Acetyl-L,L-diaminopimelate aminotransferase, EC 2.6.1.-
   L-Glutamate + L-2-Acetamido-6-oxopimelate -> 2-Oxoglutarate + N-acetyl-LL-2,6-diaminopimelate  (cytosol_0)
   Genes: unknown gene

4. N6-Acetyl-LL-2,6-diaminoheptanedioate amidohydrolase, EC 3.5.1.47
   H2O + N-acetyl-LL-2,6-diaminopimelate <-> Acetate + LL-2,6-Diaminopimelate  (cytosol_0)
   Genes: Limosilactobacillus_mucosae_MAG_02__testmultiplegenomes.RAST.CDS.1685

5. LL-2,6-Diaminoheptanedioate 2-epimerase, EC 5.1.1.7
   LL-2,6-Diaminopimelate <-> meso-2,6-Diaminopimelate  (cytosol_0)
   Genes: Limosilactobacillus_mucosae_MAG_02__testmultiplegenomes.RAST.CDS.36 or Limosilactobacillus_mucosae_MAG_02__testmultiplegenomes.RAST.CDS.1689

6. meso 2 6 diaminoheptanedioate carboxy lyase L lysine forming, EC 4.1.1.20
   H+ + meso-2,6-Diaminopimelate -> CO2 + L-Lysine  (cytosol_0)
   Genes: Limosilactobacillus_mucosae_MAG_02__testmultiplegenomes.RAST.CDS.1687

7. UDP N acetylmuramoyl L alanyl D glutamate L meso 2 6 diaminoheptanedioate gamma ligase ADP forming, EC 6.3.2.13
   UDP-N-acetylmuramoyl-L-alanyl-D-glutamate + ATP + meso-2,6-Diaminopimelate -> H+ + UDP-N-acetylmuramoyl-L-alanyl-D-gamma-glutamyl-meso-2-6-diaminopimelate + ADP + Phosphate  (cytosol_0)
   Genes: unknown gene

8. UDP N acetylmuramoyl L alanyl D glutamyl meso 2 6 diaminoheptanedioate D alanyl D alanine ligaseADP forming, EC 6.3.2.10, 6.3.2.15
   ATP + Ala-Ala + UDP-N-acetylmuramoyl-L-alanyl-D-gamma-glutamyl-meso-2-6-diaminopimelate -> ADP + Phosphate + H+ + UDP-N-acetylmuramoyl-L-alanyl-D-glutamyl-6-carboxy-L-lysyl-D-alanyl- D-alanine  (cytosol_0)
   Genes: Limosilactobacillus_mucosae_MAG_02__testmultiplegenomes.RAST.CDS.1187

9. 2,3,4,5-Tetrahydrodipicolinate:NADP+ oxidoreductase, EC 1.3.1.26
   NADP + tetrahydrodipicolinate <-> NADPH + H+ + Dihydrodipicolinate  (cytosol_0)
   Genes: Limosilactobacillus_mucosae_MAG_02__testmultiplegenomes.RAST.CDS.1683

10. 2,3,4,5-tetrahydrodipicolinate:NADP+ 4-oxidoreductase
   H2O + NADP + tetrahydrodipicolinate <-> NADPH + H+ + (2S,4S)-4-Hydroxy-2,3,4,5-tetrahydrodipicolinate  (cytosol_0)
   Genes: Limosilactobacillus_mucosae_MAG_02__testmultiplegenomes.RAST.CDS.1683

11. L-aspartate-4-semialdehyde hydro-lyase [adding pyruvate and cyclizing; (2S,4S)-4-hydroxy-2,3,4,5-tetrahydrodipicolinate-forming], EC 4.3.3.7
   Pyruvate + L-Aspartate4-semialdehyde <-> H2O + H+ + (2S,4S)-4-Hydroxy-2,3,4,5-tetrahydrodipicolinate  (cytosol_0)
   Genes: Limosilactobacillus_mucosae_MAG_02__testmultiplegenomes.RAST.CDS.1684

12. 2,3,4,5-tetrahydrodipicolinate:NAD+ 4-oxidoreductase, EC 1.17.1.8
   H2O + NAD + tetrahydrodipicolinate <-> NADH + H+ + (2S,4S)-4-Hydroxy-2,3,4,5-tetrahydrodipicolinate  (cytosol_0)
   Genes: Limosilactobacillus_mucosae_MAG_02__testmultiplegenomes.RAST.CDS.1683

Genes: Limosilactobacillus_mucosae_MAG_02__testmultiplegenomes.RAST.CDS.1686, Limosilactobacillus_mucosae_MAG_02__testmultiplegenomes.RAST.CDS.36, Limosilactobacillus_mucosae_MAG_02__testmultiplegenomes.RAST.CDS.1689, Limosilactobacillus_mucosae_MAG_02__testmultiplegenomes.RAST.CDS.1685, Limosilactobacillus_mucosae_MAG_02__testmultiplegenomes.RAST.CDS.1687, Limosilactobacillus_mucosae_MAG_02__testmultiplegenomes.RAST.CDS.1187, Limosilactobacillus_mucosae_MAG_02__testmultiplegenomes.RAST.CDS.1683, Limosilactobacillus_mucosae_MAG_02__testmultiplegenomes.RAST.CDS.1684

Subsystem: Lysine biosynthesis